AGORA 1.03 Kingella oralis ATCC 51147: Purine catabolism
Organism: Kingella oralis ATCC 51147
7 reactions and 3 genes.

1. 5-Nucleotidase (IMP), EC 3.1.3.5, 3.1.3.99
   Water + IMP → Inosine + hydrogenphosphate  (cytosol)
   Genes: g.2656.peg.1099

2. Purine-Nucleoside Phosphorylase (Inosine), EC 2.4.2.1, 2.4.2.15
   Inosine + hydrogenphosphate ⇌ Hypoxanthine + alpha-D-Ribose 1-phosphate  (cytosol)
   Genes: g.2656.peg.1415

3. Purine-Nucleoside Phosphorylase (Deoxyinosine), EC 2.4.2.1, 2.4.2.4
   Deoxyinosine + hydrogenphosphate ⇌ 2-Deoxy-D-ribose 1-phosphate + Hypoxanthine  (cytosol)
   Genes: g.2656.peg.1415

4. Purine-Nucleoside Phosphorylase (Deoxyadenosine), EC 2.4.2.1
   2-deoxyadenosine + hydrogenphosphate ⇌ 2-Deoxy-D-ribose 1-phosphate + Adenine  (cytosol)
   Genes: g.2656.peg.1415

5. Purine-Nucleoside Phosphorylase (Deoxyguanosine), EC 2.4.2.1, 2.4.2.4
   Deoxyguanosine + hydrogenphosphate ⇌ 2-Deoxy-D-ribose 1-phosphate + Guanine  (cytosol)
   Genes: g.2656.peg.1415

6. Purine-Nucleoside Phosphorylase (Guanosine), EC 2.4.2.1, 2.4.2.15
   Guanosine + hydrogenphosphate ⇌ Guanine + alpha-D-Ribose 1-phosphate  (cytosol)
   Genes: g.2656.peg.1415

7. Xanthine phosphoribosyltransferase, reversible
   Diphosphate + Xanthosine 5-phosphate ⇌ 5-Phospho-alpha-D-ribose 1-diphosphate + Xanthine  (cytosol)
   Genes: g.2656.peg.2505

Genes: g.2656.peg.1099, g.2656.peg.1415, g.2656.peg.2505